# Phospholipid Biosynthesis CL(19:0cycw7/12:0(3-OH)/19:0cycw7/12:0(3-OH)) (SMP0002007, PW001993)

Organism: Escherichia coli
Category: Metabolic

## Summary
Phospholipids are membrane components in E. coli. The major phospholipids of E. coli are phosphatidylethanolamine, phosphatidylglycerol, and cardiolipin. All phospholipids contain sn-glycerol-3-phosphate esterified with fatty acids at the sn-1 and sn-2 positions. The reaction starts from a glycerone phosphate (dihydroxyacetone phosphate) produced in glycolysis. The glycerone phosphate is transformed into an sn-glycerol 3-phosphate (glycerol 3 phosphate) by NADPH-driven glycerol-3-phosphate dehydrogenase. sn-Glycerol 3-phosphate is transformed to a 1-acyl-sn-glycerol 3-phosphate (lysophosphatidic acid). This can be achieved by an sn-glycerol-3-phosphate acyltransferase that interacts either with a long-chain acyl-CoA or with an acyl-[acp]. The 1-acyl-sn-glycerol 3-phosphate is transformed into a 1,2-diacyl-sn-glycerol 3-phosphate (phosphatidic acid) through a 1-acylglycerol-3-phosphate O-acyltransferase. This compound is then converted into a CPD-diacylglycerol through a CTP phosphatidate cytididyltransferase. CPD-diacylglycerol can be transformed either into an L-1-phosphatidylserine or an L-1-phosphatidylglycerol-phosphate through a phosphatidylserine synthase or a phosphatidylglycerophosphate synthase, respectively. The L-1-phosphatidylserine transforms into L-1-phosphatidylethanolamine through a phosphatidylserine decarboxylase. On the other hand, L-1-phosphatidylglycerol-phosphate gets transformed into an L-1-phosphatidyl-glycerol through a phosphatidylglycerophosphatase. These 2 products combine to produce a cardiolipin and an ethanolamine. The L-1 phosphatidyl-glycerol can also interact with cardiolipin synthase resulting in a glycerol and a cardiolipin.

## Steps
1. 2 DG(19:0cycv8c/12:0(3-OH)/0:0) + Cytidine triphosphate + Hydrogen Ion => 2 CDP-DG(19:0cycv8c/12:0(3-OH)) + Pyrophosphate; catalyst: Phosphatidate cytidylyltransferase (cdsA)
2. Dihydroxyacetone phosphate + Hydrogen Ion + NADPH => NADP + Glycerol 3-phosphate; catalyst: glycerol-3-phosphate dehydrogenase (aerobic) (gpsA); EC 1.1.1.94
3. 2 CDP-DG(19:0cycv8c/12:0(3-OH)) + Glycerol 3-phosphate => Cytidine monophosphate + 2 PGP(19:0cycv8c/12:0(3-OH)) + Hydrogen Ion; catalyst: CDP-diacylglycerol--glycerol-3-phosphate 3-phosphatidyltransferase (pgsA)
4. Water + 2 PGP(19:0cycv8c/12:0(3-OH)) => 2 PG(19:0cycv8c/12:0(3-OH)) + Phosphate; catalyst: phosphatidylglycerophosphatase (pgpB, pgpA)
5. 2 PG(19:0cycv8c/12:0(3-OH)) => Glycerol + CL(19:0cycv8c/12:0(3-OH)/19:0cycv8c/12:0(3-OH)); catalyst: cardiolipin synthase (clsB, clsA)
6. Acyl carrier protein (acpP) + Glycerol 3-phosphate => Acyl carrier protein (acpP) + LPA(18:1(9Z)/0:0); catalyst: Glycerol-3-phosphate acyltransferase (plsB)
7. LPA(18:1(9Z)/0:0) + Stearoyl-CoA => Coenzyme A + DG(19:1(9Z)/18:1(9Z)/0:0); catalyst: 1-acyl-sn-glycerol-3-phosphate acyltransferase (plsC)
8. Acyl carrier protein (acpP) + LPA(18:1(9Z)/0:0) => Acyl carrier protein (acpP) + DG(19:1(9Z)/18:1(9Z)/0:0); catalyst: 1-acyl-sn-glycerol-3-phosphate acyltransferase (plsC)
9. Octadecenoyl-CoA (N-C18:1CoA) + Glycerol 3-phosphate => Coenzyme A + LPA(18:1(9Z)/0:0); catalyst: Glycerol-3-phosphate acyltransferase (plsB)

## Linked pathways
glycolysis and pyruvate dehydrogenase (SMP00807)

## Proteins
1-acyl-sn-glycerol-3-phosphate acyltransferase (plsC, P26647); Cardiolipin synthase (clsA, P0A6H8); Glycerol-3-phosphate dehydrogenase [NAD(P)+] (gpsA, P0A6S7); Phosphatidylglycerophosphatase A (pgpA, P18200); Putative cardiolipin synthase ybhO (clsB, P0AA84); Acyl carrier protein (acpP, P0A6A8); Glycerol-3-phosphate acyltransferase (plsB, P0A7A7); CDP-diacylglycerol--glycerol-3-phosphate 3-phosphatidyltransferase (pgsA, P0ABF8); Phosphatidate cytidylyltransferase (cdsA, P0ABG1); Phosphatidylglycerophosphatase B (pgpB, P0A924)

## Metabolites
CDP-DG(19:0cycv8c/12:0(3-OH)); CL(19:0cycv8c/12:0(3-OH)/19:0cycv8c/12:0(3-OH)); Coenzyme A; Cytidine monophosphate; Cytidine triphosphate; DG(19:0cycv8c/12:0(3-OH)/0:0); DG(19:1(9Z)/18:1(9Z)/0:0); Dihydroxyacetone phosphate; Glycerol; Glycerol 3-phosphate; Hydrogen Ion; LPA(18:1(9Z)/0:0); NADP; NADPH; Octadecenoyl-CoA (N-C18:1CoA); PG(19:0cycv8c/12:0(3-OH)); PGP(19:0cycv8c/12:0(3-OH)); Phosphate; Pyrophosphate; Stearoyl-CoA; Water

## References
PMID 26443744